Pentose phosphate pathway in an organism or community that the file does not name
Subsystem of Flavobacterium_sp_A33_bc77_testmultiplegenomes (TheMEMOLab/SalmonMicrobialGenomeAtlas_SMGA), a genome-scale metabolic model of an organism or community that the file does not name. It holds 10 reactions and 11 genes.
The model file names no subsystems; reactions are grouped by the subsystem or pathway that their identifiers have in BiGG, VMH, KEGG or MetaCyc, so a group may be only a fragment of its pathway.

1. ATP D ribose 5 phosphotransferase, EC 2.7.1.15
   ATP + D-Ribose -> H+ + ADP + Alpha-D-Ribose 5-phosphate  (cytosol)
   Genes: Flavobacterium_sp._A33_bc77__testmultiplegenomes.RAST.CDS.2340

2. ATP D ribose 5 phosphate diphosphotransferase, EC 2.7.6.1
   ATP + Alpha-D-Ribose 5-phosphate <-> H+ + AMP + 5-Phospho-alpha-D-ribose 1-diphosphate  (cytosol)
   Genes: Flavobacterium_sp._A33_bc77__testmultiplegenomes.RAST.CDS.2753

3. D ribose 5 phosphate aldose ketose isomerase, EC 5.3.1.6
   Alpha-D-Ribose 5-phosphate <-> D-Ribulose 5-phosphate  (cytosol)
   Genes: Flavobacterium_sp._A33_bc77__testmultiplegenomes.RAST.CDS.2523

4. D Ribulose 5 phosphate 3 epimerase, EC 5.1.3.1
   D-Ribulose 5-phosphate <-> D-Xylulose 5-phosphate  (cytosol)
   Genes: Flavobacterium_sp._A33_bc77__testmultiplegenomes.RAST.CDS.1922

5. Sedoheptulose 7 phosphate D glyceraldehyde 3 phosphate glycolaldehyde transferase, EC 2.2.1.1
   Glyceraldehyde 3-phosphate + Sedoheptulose 7-phosphate <-> Alpha-D-Ribose 5-phosphate + D-Xylulose 5-phosphate  (cytosol)
   Genes: (Flavobacterium_sp._A33_bc77__testmultiplegenomes.RAST.CDS.3522 or Flavobacterium_sp._A33_bc77__testmultiplegenomes.RAST.CDS.3521) or Flavobacterium_sp._A33_bc77__testmultiplegenomes.RAST.CDS.3523

6. 2 deoxy D ribose 5 phosphate acetaldehyde lyase D glyceraldehyde 3 phosphate forming, EC 4.1.2.4
   2-Deoxy-D-ribose 5-phosphate <-> Acetaldehyde + Glyceraldehyde 3-phosphate  (cytosol)
   Genes: Flavobacterium_sp._A33_bc77__testmultiplegenomes.RAST.CDS.2088

7. sedoheptulose 7 phosphate D glyceraldehyde 3 phosphate glyceronetransferase, EC 2.2.1.2
   Glyceraldehyde 3-phosphate + Sedoheptulose 7-phosphate <-> D-Fructose 6-phosphate + D-Erythrose 4-phosphate  (cytosol)
   Genes: Flavobacterium_sp._A33_bc77__testmultiplegenomes.RAST.CDS.22

8. ATP 2 dehydro 3 deoxy D gluconate 6 phosphotransferase, EC 2.7.1.178, 2.7.1.45
   ATP + 2-Dehydro-3-deoxy-D-gluconate -> H+ + ADP + 2-Dehydro-3-deoxy-D-gluconate 6-phosphate  (cytosol)
   Genes: Flavobacterium_sp._A33_bc77__testmultiplegenomes.RAST.CDS.985

9. 2 dehydro 3 deoxy D gluconate 6 phosphate D glyceraldehyde 3 phosphate lyase, EC 4.1.2.-, 4.1.2.14
   2-Dehydro-3-deoxy-D-gluconate 6-phosphate -> Pyruvate + Glyceraldehyde 3-phosphate  (cytosol)
   Genes: Flavobacterium_sp._A33_bc77__testmultiplegenomes.RAST.CDS.984

10. R02750, EC 2.7.1.15
   H+ + ADP + 2-Deoxy-D-ribose 5-phosphate <-> ATP + Deoxyribose  (cytosol)
   Genes: Flavobacterium_sp._A33_bc77__testmultiplegenomes.RAST.CDS.2340